Organism: Bos taurus
Category: Metabolic

Description
A triglyceride (TG, triacylglycerol, TAG, or triacylglyceride) is an ester derived from glycerol and three fatty acids. Triglycerides are the main constituents of body fat in humans and other animals, as well as vegetable fat. They are also present in the blood to enable the bidirectional transference of adipose fat and blood glucose from the liver, and are a major component of human skin oils (Wikipedia). De novo biosynthesis of triglycerides is also known as the phosphatidic acid pathway, and it is mainly associated with the liver and adipose tissue. All membrane-localized enzymes are coloured dark green in the image. First, dihydroxyacetone phosphate (or glycerone phosphate) from glycolysis is used by the cytosolic enzyme glycerol-3-phosphate dehydrogenase [NAD(+)] to synthesize sn-glycerol 3-phosphate. Second, the mitochondrial outer membrane enzyme glycerol-3-phosphate acyltransferase esterifies an acyl-group to the sn-1 position of sn-glycerol 3-phosphate to form 1-acyl-sn-glycerol 3-phosphate (lysophosphatidic acid or LPA). The next three steps are localized to the endoplasmic reticulum membrane. The enzyme 1-acyl-sn-glycerol-3-phosphate acyltransferase converts LPA into phosphatidic acid (1,2-diacyl-sn-glycerol 3-phosphate) by esterifying an acyl-group to the sn-2 position of the glycerol backbone. Next, magnesium-dependent phosphatidate phosphatase catalyzes the conversion of phosphatidic acid into diacylglycerol. Last, the enzyme diacylglycerol O-acyltransferase synthesizes triacylglycerol from diacylglycerol and a fatty acyl-CoA.

Proteins
Glycerol-3-phosphate dehydrogenase [NAD(+)], cytoplasmic (GPD1, Q5EA88); Dihydroxyacetone phosphate acyltransferase (GNPAT, A4IF87); Lipin 1 (LPIN1, E1BPE8); Diacylglycerol O-acyltransferase 1 (DGAT1, Q8MK44); 1-acyl-sn-glycerol-3-phosphate acyltransferase alpha (AGPAT1, Q95JH2)

Metabolites
Coenzyme A; DG(18:2(9Z,12Z)/18:3(6Z,9Z,12Z)/0:0); Dihydroxyacetone phosphate; Glycerol 3-phosphate; Hydrogen Ion; LPA(18:2(9Z,12Z)/0:0); Linoleoyl-CoA; Meadoyl-CoA; NAD; NADH; PA(18:2(9Z,12Z)/18:3(6Z,9Z,12Z)); Phosphate; TG(18:2(9Z,12Z)/18:3(6Z,9Z,12Z)/20:3(5Z,8Z,11Z)); Water; gamma-Linolenoyl-CoA

Steps
1. NADH + Dihydroxyacetone phosphate + Hydrogen Ion => NAD + Glycerol 3-phosphate; catalyst: Glycerol-3-phosphate dehydrogenase [NAD(+)], cytoplasmic (GPD1)
2. Linoleoyl-CoA + Glycerol 3-phosphate => Coenzyme A + LPA(18:2(9Z,12Z)/0:0); catalyst: Dihydroxyacetone phosphate acyltransferase (GNPAT)
3. Transport: LPA(18:2(9Z,12Z)/0:0) [Mitochondrial Outer Membrane] => LPA(18:2(9Z,12Z)/0:0) [Endoplasmic Reticulum Membrane]
4. LPA(18:2(9Z,12Z)/0:0) + gamma-Linolenoyl-CoA => Coenzyme A + PA(18:2(9Z,12Z)/18:3(6Z,9Z,12Z)); catalyst: 1-acyl-sn-glycerol-3-phosphate acyltransferase alpha (AGPAT1)
5. PA(18:2(9Z,12Z)/18:3(6Z,9Z,12Z)) + Water => DG(18:2(9Z,12Z)/18:3(6Z,9Z,12Z)/0:0) + Phosphate; catalyst: Lipin 1 (LPIN1)
6. DG(18:2(9Z,12Z)/18:3(6Z,9Z,12Z)/0:0) + Meadoyl-CoA => Coenzyme A + TG(18:2(9Z,12Z)/18:3(6Z,9Z,12Z)/20:3(5Z,8Z,11Z)); catalyst: Diacylglycerol O-acyltransferase 1 (DGAT1)

Linked pathways
Glycolysis via Dihydroxyacetone phosphate

Pathway: De Novo Triacylglycerol Biosynthesis TG(18:2(9Z,12Z)/18:3(6Z,9Z,12Z)/20:3(5Z,8Z,11Z)) (SMP0075407, PW076423)